AGORA2 Streptococcus agalactiae GB00999: Vitamin B2 metabolism
Organism: Streptococcus agalactiae GB00999
13 reactions and 15 genes.

1. 3,4-Dihydroxy-2-butanone-4-phosphate synthase, EC 4.1.99.12
   D-ribulose 5-phosphate(2-) => 3,4-dihydroxy-2-butanone 4-phosphate + Formate + proton  (cytosol)
   Genes: 1154969.3.901_6.peg

2. riboflavin synthase, EC 2.5.1.9
   4-(1-D-Ribitylamino)-5-aminouracil + 3,4-dihydroxy-2-butanone 4-phosphate => 6,7-Dimethyl-8-(1-D-ribityl)lumazine + 2 Water + hydrogenphosphate  (cytosol)
   Genes: 1154969.3.902_8.peg

3. riboflavin synthase, EC 2.5.1.9
   2 6,7-Dimethyl-8-(1-D-ribityl)lumazine => 4-(1-D-Ribitylamino)-5-aminouracil + Riboflavin  (cytosol)
   Genes: 1154969.3.900_10.peg

4. Riboflavin Kinase, EC 2.7.1.26
   ATP + Riboflavin => ADP + FMN + proton  (cytosol)
   Genes: 1154969.3.1957_19_17.peg

5. FMN Adenylyltransferase, EC 2.7.7.2
   ATP + FMN + proton => Flavin adenine dinucleotide oxidized + Diphosphate  (cytosol)
   Genes: 1154969.3.1957_19_17.peg

6. FMN reductase, EC 1.5.1.29
   FMN + proton + Nicotinamide adenine dinucleotide - reduced => Reduced FMN + Nicotinamide adenine dinucleotide  (cytosol)
   Genes: WP_000673645.1 or QOR44_RS05405 [WP_000766628.1]

7. diaminohydroxyphosphoribosylaminopryrimidine deaminase (25drapp), EC 3.5.4.26
   2,5-Diamino-6-(ribosylamino)-4-(3H)-pyrimidinone 5-phosphate + Water + proton => 5-Amino-6-(5-phosphoribosylamino)uracil + Ammonium  (cytosol)
   Genes: 1154969.3.899_2_5.peg

8. 5-amino-6-(5-phosphoribosylamino)uracil reductase, EC 1.1.1.193
   5-Amino-6-(5-phosphoribosylamino)uracil + proton + Nicotinamide adenine dinucleotide phosphate - reduced => 5-Amino-6-(5-phosphoribitylamino)uracil + Nicotinamide adenine dinucleotide phosphate  (cytosol)
   Genes: 1154969.3.899_2_5.peg

9. pyrimidine phosphatase, EC 3.1.3.-
   5-Amino-6-(5-phosphoribitylamino)uracil + Water => 4-(1-D-Ribitylamino)-5-aminouracil + hydrogenphosphate  (cytosol)

10. GTP cyclohydrolase II, EC 3.5.4.25
   GTP + 3 Water => 2,5-Diamino-6-hydroxy-4-(5-phosphoribosylamino)-pyrimidine + Formate + 2 proton + Diphosphate  (cytosol)
   Genes: 1154969.3.901_6.peg

11. diaminohydroxyphosphoribosylaminopyrimidine deaminase, EC 3.5.4.26
   2,5-Diamino-6-hydroxy-4-(5-phosphoribosylamino)-pyrimidine + Water + proton => 5-Amino-6-(5-phosphoribosylamino)uracil + Ammonium  (cytosol)
   Genes: SAG0378_RS0104595 and SAG0378_RS0104595

12. GTP diphosphokinase, EC 2.7.6.5
   ATP + GTP => AMP + Guanosine 3-diphosphate 5-triphosphate + proton  (cytosol)
   Genes: SAG0378_RS0101745 or (WP_000237875.1 or WP_000449636.1 or WP_000061344.1 or SAG0378_RS0105600 or SAG0378_RS0102815)

13. 5-Nucleotidase (dTMP), EC 3.1.3.35, 3.1.3.5, 3.1.3.89
   Water + NMN => hydrogenphosphate + N-Ribosylnicotinamide  (cytosol)
   Genes: SAG0378_RS0105620

Genes: 1154969.3.899_2_5.peg, 1154969.3.901_6.peg, SAG0378_RS0104595, 1154969.3.1957_19_17.peg, WP_000673645.1, QOR44_RS05405, SAG0378_RS0101745, WP_000237875.1, WP_000449636.1, WP_000061344.1, SAG0378_RS0105600, SAG0378_RS0102815, SAG0378_RS0105620, 1154969.3.902_8.peg, 1154969.3.900_10.peg